Membrane Lipid Metabolism in an organism or community that the file does not name
Subsystem of NP_bin_35_pep (JianfengLiu1/Biohydrogen_GEMs_iMeta), a genome-scale metabolic model of an organism or community that the file does not name. It holds 11 reactions and 5 genes.
The model file names no subsystems; reactions are grouped by the subsystem or pathway that their identifiers have in BiGG, VMH, KEGG or MetaCyc, so a group may be only a fragment of its pathway.

- FAD + Hexanoyl-CoA (n-C6:0CoA) ⇌ FADH2 + Trans-Hex-2-enoyl-CoA in the cytosol. Acyl-CoA dehydrogenase (hexanoyl-CoA) (EC 1.3.99.3), no gene assigned. MetaNetX MNXR95303.
- Dodecanoyl-CoA (n-C12:0CoA) + FAD ⇌ Trans-Dodec-2-enoyl-CoA + FADH2 in the cytosol. Acyl-CoA dehydrogenase (dodecanoyl-CoA) (EC 1.3.3.6, 1.3.8.7, 1.3.8.8, 1.3.99.-, 1.3.99.3), no gene assigned. Rhea 31039, 31040; KEGG R03857; MetaNetX MNXR95299.
- (S)-3-Hydroxydodecanoyl-CoA ⇌ Trans-Dodec-2-enoyl-CoA + H2O in the cytosol. 3-hydroxyacyl-CoA dehydratase (3-hydroxydodecanoyl-CoA) (EC 4.2.1.17, 4.2.1.74), no gene assigned. Rhea 31075, 31076; KEGG R04170; MetaNetX MNXR97890.
- Tetradecenoyl-CoA (n-C14:1CoA) ⇌ Trans-Tetradec-2-enoyl-CoA in the cytosol. 3-cis-2-trans-enoyl-CoA isomerase (EC 5.3.3.8), no gene assigned. MetaNetX MNXR96940.
- (S)-3-Hydroxydodecanoyl-CoA + NAD+ → 3-Oxododecanoyl-CoA + H+ + NADH in the cytosol. 3-hydroxyacyl-CoA dehydrogenase (3-oxododecanoyl-CoA) (EC 1.1.1.211, 1.1.1.35), no gene assigned. Rhea 31179, 31180; KEGG R04741; MetaNetX MNXR100546.
- 3-Oxododecanoyl-CoA + CoA → Acetyl-CoA + Decanoyl-CoA (n-C10:0CoA) in the cytosol. 3-ketoacyl-CoA thiolase, no gene assigned.
- Acetyl-CoA + Octanoyl-CoA (n-C8:0CoA) ⇌ 3-Oxodecanoyl-CoA + CoA in the cytosol. Acetyl-CoA C-acyltransferase (octanoyl-CoA) (r) (EC 2.3.1.16, 2.3.1.9), no gene assigned. Rhea 31087, 31088; KEGG R03778; MetaNetX MNXR95198.
- 3-Oxodecanoyl-CoA + CoA → Acetyl-CoA + Octanoyl-CoA (n-C8:0CoA) in the cytosol. 3-ketoacyl-CoA thiolase, no gene assigned.
- Acetyl-CoA + ATP + Bicarbonate → ADP + H+ + Malonyl CoA + Phosphate in the cytosol. Acetyl-CoA carboxylase (EC 6.4.1.2), encoded by NP_bin_35_GM001717 or NP_bin_35_GM001754. Rhea 11308, 11309; KEGG R00742; MetaNetX MNXR95219.
- Butanoyl-CoA + FAD → Crotonoyl-CoA + FADH2 in the cytosol. Acyl-CoA dehydrogenase (butanoyl-CoA) (EC 1.3.3.6, 1.3.8.1, 1.3.8.7, 1.3.99.-, 1.3.99.3), no gene assigned. Rhea 24004, 24005; KEGG R01175; MetaNetX MNXR95302.
- Crotonoyl-CoA + FADH2 → Butanoyl-CoA + FAD in the cytosol. Acyl-CoA dehydrogenase (butanoyl-CoA), encoded by NP_bin_35_GM002047 or NP_bin_35_GM002048 or NP_bin_35_GM002049.

Genes: NP_bin_35_GM001717, NP_bin_35_GM001754, NP_bin_35_GM002047, NP_bin_35_GM002048, NP_bin_35_GM002049